Propanoate metabolism in Lactiplantibacillus plantarum
Subsystem of Lactobacillus plantarum FMNP01 (Tjmoutinho/Lactobacillus), a genome-scale metabolic model of Lactiplantibacillus plantarum. It holds 8 reactions and 14 genes.
The model file names no subsystems; reactions are grouped by the subsystem or pathway that their identifiers have in BiGG, VMH, KEGG or MetaCyc, so a group may be only a fragment of its pathway.

reaction | equation | compartment | EC | gene rule | PMID
rxn00678_c: (S)-2-Methyl-3-oxopropanoyl-CoA:pyruvate carboxyltransferase | Pyruvate + D-methylmalonyl-CoA <=> Oxaloacetate + Propionyl-CoA | cytosol | 2.1.3.1 | 1590__SBML_DOTJSBML_DOT__peg_._1076 | -
rxn00258_c: Malonyl-CoA:pyruvate carboxytransferase | Pyruvate + Malonyl-CoA <=> Acetyl-CoA + Oxaloacetate | cytosol | 2.1.3.1 | 1590__SBML_DOTJSBML_DOT__peg_._1076 | -
rxn04794_c: propanoyl-CoA:formate C-propanoyltransferase | CoA + 2-Oxobutyrate <=> Formate + Propionyl-CoA | cytosol | 2.3.1.-, 2.3.1.54 | 1590__SBML_DOTJSBML_DOT__peg_._1160 or 1590__SBML_DOTJSBML_DOT__peg_._555 | -
rxn00670_c: propanoyl-CoA:phosphate propanoyltransferase | Phosphate + Propionyl-CoA <=> CoA + Propionyl phosphate | cytosol | 2.3.1.-, 2.3.1.222, 2.3.1.8 | 1590__SBML_DOTJSBML_DOT__peg_._2707 | -
rxn00985_c: ATP:propanoate phosphotransferase | ATP + Propionate <=> ADP + Propionyl phosphate | cytosol | 2.7.2.1, 2.7.2.15 | 1590__SBML_DOTJSBML_DOT__peg_._1445 or 1590__SBML_DOTJSBML_DOT__peg_._3075 or 1590__SBML_DOTJSBML_DOT__peg_._78 | -
rxn00532_c: 3-oxopropanoate:NADP+ oxidoreductase (CoA-malonylating) | NADP + CoA + 3-Oxopropanoate <=> NADPH + H+ + Malonyl-CoA | cytosol | 1.2.1.-, 1.2.1.18, 1.2.1.75 | 1590__SBML_DOTJSBML_DOT__peg_._1182 | -
rxn01710_c: Propane-1,3-diol:NAD+ 1-oxidoreductase | NADH + H+ + Propanal <=> NAD + Optal | cytosol | 1.1.1.1, 1.1.1.202 | 1590__SBML_DOTJSBML_DOT__peg_._778 | -
rxn00741_c: 2-Hydroxybutyrate:NAD+ oxidoreductase | NAD + 2-Hydroxybutyrate <=> NADH + H+ + 2-Oxobutyrate | cytosol | 1.1.1.27 | 1590__SBML_DOTJSBML_DOT__peg_._1347 or 1590__SBML_DOTJSBML_DOT__peg_._2308 or 1590__SBML_DOTJSBML_DOT__peg_._2444 or 1590__SBML_DOTJSBML_DOT__peg_._2895 or 1590__SBML_DOTJSBML_DOT__peg_._3036 | -

Genes: 1590__SBML_DOTJSBML_DOT__peg_._1076, 1590__SBML_DOTJSBML_DOT__peg_._1160, 1590__SBML_DOTJSBML_DOT__peg_._555, 1590__SBML_DOTJSBML_DOT__peg_._1182, 1590__SBML_DOTJSBML_DOT__peg_._2707, 1590__SBML_DOTJSBML_DOT__peg_._1445, 1590__SBML_DOTJSBML_DOT__peg_._3075, 1590__SBML_DOTJSBML_DOT__peg_._78, 1590__SBML_DOTJSBML_DOT__peg_._778, 1590__SBML_DOTJSBML_DOT__peg_._1347, 1590__SBML_DOTJSBML_DOT__peg_._2308, 1590__SBML_DOTJSBML_DOT__peg_._2444, 1590__SBML_DOTJSBML_DOT__peg_._2895, 1590__SBML_DOTJSBML_DOT__peg_._3036